MetaDraft reactions usr-iML1515 in Lactiplantibacillus plantarum WCFS1 (part 2 of 2)
Subsystem of MD3 (SystemsBioinformatics/pub-data), a genome-scale metabolic model of Lactiplantibacillus plantarum WCFS1. It holds 237 reactions and 119 genes.

- Cellobiose [extracellular space] + Phosphoenolpyruvate [cytosol] => 6-Phospho-beta-D-glucosyl-(1,4)-D-glucose [cytosol] + Pyruvate [cytosol]. Cellobiose transport via PEPPyr PTS, encoded by lp_0439. MetaNetX MNXR96586.
- 2 H+ + Adenylated molybdopterin + Tungstate => AMP + Copper + H2O + Tungsten binding cofactor in the cytosol. Tungsten pterin cofactor synthase, encoded by lp_1494. MetaNetX MNXR105218.
- Cyclic pyranopterin monophosphate + Copper + 2 MoaD Protein with thiocarboxylate => 5 H+ + 2 MoaD Protein with carboxylate + Molybdopterin in the cytosol. Molybdopterin synthase, encoded by lp_1478. MetaNetX MNXR101735.
- Adenylated molybdopterin + Tungsten binding cofactor => AMP + Tungsten bispterin cofactor + Copper in the cytosol. Tungsten bispterin cofactor synthase, encoded by lp_1494. MetaNetX MNXR96358.
- Tungsten bispterin cofactor + GTP + H+ => Tungsten bispterin cofactor mono-guanine dinucleotide + Diphosphate in the cytosol. Tungsten bispterin guanine dinucleotide synthase (single GDP), encoded by lp_1493. MetaNetX MNXR96356.
- Tungsten bispterin cofactor mono-guanine dinucleotide + GTP + H+ => Tungsten bispterin cofactor guanine dinucleotide + Diphosphate in the cytosol. Tungsten bispterin guanine dinucleotide synthase, encoded by lp_1493. MetaNetX MNXR96357.
- ATP + Dephospho-CoA => 2'-(5''-triphosphoribosyl)-3'-dephospho-CoA + Adenine in the cytosol. Triphosphoribosyl-dephospho-CoA synthase (EC 2.4.2.52), encoded by lp_1093. KEGG R09675; MetaNetX MNXR104920.
- CMP + H2O => Cytidine + Phosphate in the cytosol. 5'-nucleotidase (CMP) (EC 3.1.3.5, 3.1.3.91), encoded by lp_2235. KEGG R00511; MetaNetX MNXR102034.
- Cytidine + H2O => Cytosine + D-Ribose in the cytosol. Cytidine hydrolase (EC 3.2.2.3, 3.2.2.8), encoded by lp_3615 or lp_0363. KEGG R02137; MetaNetX MNXR97040.
- H2O + ITP => H+ + IMP + Diphosphate in the cytosol. Nucleoside triphosphate pyrophosphorylase (itp) (EC 3.6.1.-, 3.6.1.8, 3.6.1.9), encoded by lp_2267. KEGG R00720; MetaNetX MNXR102056.
- Glyceraldehyde 3-phosphate + H2O => D-Glyceraldehyde + Phosphate in the cytosol. Glyceraldehyde-3-phosphate phosphatase, encoded by lp_3078.
- L-Arginine [cytosol] + H+ [periplasm] => L-Arginine [periplasm] + H+ [cytosol]. L-arginine transport out via proton antiport (cytoplasm to periplasm), encoded by lp_1409. MetaNetX MNXR95954.
- 4 Fe2+ + 4 H+ + O2 => 4 Iron (Fe3+) + 2 H2O in the periplasm. Ferroxidase (EC 1.16.3.1), encoded by lp_0355. KEGG R00078; MetaNetX MNXR99561.
- H2O + Inosine => Hypoxanthine + D-Ribose in the cytosol. Inosine hydrolase (EC 3.2.2.1, 3.2.2.2, 3.2.2.8), encoded by lp_0363. KEGG R01770; MetaNetX MNXR100844.
- Poly-?-1,6-N-acetyl-D-glucosamine [cytosol] => Poly-?-1,6-N-acetyl-D-glucosamine [periplasm]. Transport of poly-?-1,6-N-acetyl-D-glucosamine (poly-?-1,6-N-acetyl-D-glucosamine synthase), encoded by lp_1524.
- ATP + H2O => ADP + H+ + Phosphate in the cytosol. Nucleoside-triphosphatase (ATP) (EC 3.6.1.15, 3.6.1.3, 3.6.1.5, 3.6.1.8, 3.6.3.1, 3.6.3.10, 3.6.3.11, 3.6.3.12, 3.6.3.14, 3.6.3.15, 3.6.3.16, 3.6.3.17, 3.6.3.18, 3.6.3.19, 3.6.3.2, 3.6.3.20, 3.6.3.21, 3.6.3.22, 3.6.3.23, 3.6.3.24, 3.6.3.25, 3.6.3.26, 3.6.3.27, 3.6.3.28, 3.6.3.29, 3.6.3.3, 3.6.3.30, 3.6.3.31, 3.6.3.32, 3.6.3.33, 3.6.3.34, 3.6.3.35, 3.6.3.36, 3.6.3.37, 3.6.3.38, 3.6.3.39, 3.6.3.4, 3.6.3.40, 3.6.3.41, 3.6.3.42, 3.6.3.43, 3.6.3.44, 3.6.3.46, 3.6.3.47, 3.6.3.48, 3.6.3.49, 3.6.3.5, 3.6.3.50, 3.6.3.51, 3.6.3.52, 3.6.3.53, 3.6.3.54, 3.6.3.6, 3.6.3.7, 3.6.3.8, 3.6.3.9, 3.6.4.1, 3.6.4.10, 3.6.4.11, 3.6.4.12, 3.6.4.13, 3.6.4.2, 3.6.4.3, 3.6.4.4, 3.6.4.5, 3.6.4.6, 3.6.4.7, 3.6.4.8, 3.6.4.9), encoded by lp_2027 or lp_1620. KEGG R00086; MetaNetX MNXR96131.
- N-Acetyl-D-glucosamine(anhydrous)N-Acetylmuramyl-tetrapeptide + H2O => D-Alanine + N-Acetyl-D-glucosamine(anhydrous)N-Acetylmuramyl-tripeptide in the cytosol. N-Acetyl-D-glucosamine(anhydrous)N-Acetylmuramyl-tetrapeptide L,D-carboxypeptidase, encoded by lp_1768. MetaNetX MNXR95547.
- GTP + H2O => GDP + H+ + Phosphate in the cytosol. Nucleoside-triphosphatase (GTP) (EC 3.6.1.15, 3.6.1.5, 3.6.5.1, 3.6.5.2, 3.6.5.3, 3.6.5.4, 3.6.5.5, 3.6.5.6), encoded by lp_0896 or lp_1620 or lp_2146. KEGG R00335; MetaNetX MNXR102043.
- S-Adenosyl-L-methionine + L-Homocysteine => S-Adenosyl-L-homocysteine + H+ + L-Methionine in the cytosol. Homocysteine S-methyltransferase (EC 2.1.1.-, 2.1.1.10), encoded by lp_2202. KEGG R00650; MetaNetX MNXR100577.
- GTP + H2O => Cyclic pyranopterin monophosphate + Diphosphate in the cytosol. Cyclic pyranopterin monophosphate synthase (EC 4.1.99.18), encoded by lp_1480 and lp_1492. MetaNetX MNXR96877.
- 2 GTP => Cyclic diguanosine monophosphate + 2 Diphosphate in the cytosol. Diguanylate cyclase, encoded by lp_2929 or lp_3021. MetaNetX MNXR97353.
- Enterochelin [cytosol] + H+ [periplasm] => Enterochelin [periplasm] + H+ [cytosol]. Enterochelin transport (secretion), encoded by lp_0492. MetaNetX MNXR99550.
- L-Lyxose => L-Xylulose in the cytosol. Lyxose isomerase (EC 5.3.1.-), encoded by lp_3593. KEGG R01906; MetaNetX MNXR101270.
- Glycerol 3-phosphate [periplasm] + Phosphate [cytosol] => Glycerol 3-phosphate [cytosol] + Phosphate [periplasm]. Glycerol-3-phosphate : phosphate antiporter (periplasm), encoded by lp_2038. MetaNetX MNXR100321.
- Glycerol 3-phosphate + H2O => Glycerol + Phosphate in the cytosol. Glycerol-3-phosphatase (EC 3.1.3.21), encoded by lp_0395 or lp_2235. KEGG R00841; MetaNetX MNXR99894.
- L-alanine-D-glutamate [periplasm] + H+ [periplasm] => L-alanine-D-glutamate [cytosol] + H+ [cytosol]. L-alanyl-D-glutamate transport in via proton symport (periplasm), encoded by lp_0551. MetaNetX MNXR101004.
- NAD+ + (-)-Ureidoglycolate => H+ + NADH + Oxalureate in the cytosol. Ureidoglycolate dehydrogenase (EC 1.1.1.154, 1.1.1.350), encoded by lp_1082. KEGG R02935; MetaNetX MNXR105152.
- ATP [cytosol] + Glycerol 2-phosphate [periplasm] + H2O [cytosol] => ADP [cytosol] + Glycerol 2-phosphate [cytosol] + H+ [cytosol] + Phosphate [cytosol]. Sn-Glycerol 2-phosphate transport via ABC system (periplasm), encoded by lp_1327 and lp_1325. MetaNetX MNXR100318.
- 2 Undecaprenyl-diphospho-N-acetylmuramoyl-(N-acetylglucosamine)-L-ala-D-glu-meso-2,6-diaminopimeloyl-D-ala-D-ala [cytosol] => 2 H+ [cytosol] + Two linked disacharide pentapeptide murein units (uncrosslinked, middle of chain) [periplasm] + 2 Undecaprenyl diphosphate [cytosol]. Murein polymerizing transglycosylase, encoded by lp_2137. MetaNetX MNXR101731.
- Two linked disacharide pentapeptide murein units (uncrosslinked, middle of chain) [periplasm] + Undecaprenyl-diphospho-N-acetylmuramoyl-(N-acetylglucosamine)-L-ala-D-glu-meso-2,6-diaminopimeloyl-D-ala-D-ala [cytosol] => H+ [cytosol] + Three linked disacharide pentapeptide murein units (uncrosslinked, middle of chain) [periplasm] + Undecaprenyl diphosphate [cytosol]. Murein polymerizing transglycosylase 2 (three linked units), encoded by lp_2137. MetaNetX MNXR101732.
- H2O + Two linked disacharide pentapeptide murein units (uncrosslinked, middle of chain) => D-Alanine + Two linked disacharide pentapeptide and tetrapeptide murein units (uncrosslinked, middle of chain) in the periplasm. Murein D,D-carboxypeptidase (murein5p5p) (periplasm) (EC 3.4.16.4), encoded by lp_1171 or lp_3189 or lp_3312. MetaNetX MNXR101431.
- H2O + Two linked disacharide pentapeptide and tetrapeptide murein units (uncrosslinked, middle of chain) => D-Alanine + Two linked disacharide tetrapeptide murein units (uncrosslinked, middle of chain) in the periplasm. Murein D,D-carboxypeptidase (murein5p4p) (periplasm) (EC 3.4.16.4), encoded by lp_1171 or lp_3189 or lp_3312. MetaNetX MNXR101432.
- Two linked disacharide tetrapeptide murein units (uncrosslinked, middle of chain) => 2 N-Acetyl-D-glucosamine(anhydrous)N-Acetylmuramyl-tetrapeptide in the periplasm. Murein lytic transglycosylase (murein4p4p) (periplasm), encoded by lp_1561. MetaNetX MNXR101626.
- 2',3'-Cyclic AMP + H2O => 3 AMP + H+ in the periplasm. 2',3'-cyclic-nucleotide phosphodiesterase (AMP) (periplasm) (EC 3.1.4.16), no gene assigned. KEGG R03537; MetaNetX MNXR94722.
- 3 AMP + H2O => Adenosine + Phosphate in the periplasm. 3'-nucleotidase (AMP) (periplasm) (EC 3.1.3.6), encoded by lp_3400. KEGG R01562; MetaNetX MNXR94935.
- 2-Methyl-4-amino-5-hydroxymethylpyrimidine diphosphate + H2O => 4-Amino-2-methyl-5-phosphomethylpyrimidine + H+ + Phosphate in the cytosol. 2-Methyl-4-amino-5-hydroxymethylpyrimidine diphosphatase (EC 3.6.1.-), encoded by lp_0864 or lp_2787. MetaNetX MNXR94806.
- NADP+ + Propanoyl-CoA <=> H+ + NADPH + Propenoyl-CoA in the cytosol. Propanoyl-CoA:NADP+ 2-oxidoreductase (EC 1.3.1.-, 1.3.1.84), encoded by lp_3069. KEGG R00919; MetaNetX MNXR102415.
- 2',3'-Cyclic GMP + H2O => Guanosine 3 phosphate + H+ in the periplasm. 2',3'-cyclic-nucleotide phosphodiesterase (GMP) (periplasm) (EC 3.1.4.16), no gene assigned. KEGG R05135; MetaNetX MNXR94725.
- Guanosine 3 phosphate + H2O => Guanosine + Phosphate in the periplasm. 3'-nucleotidase (GMP) (periplasm) (EC 3.1.3.6), encoded by lp_3400. KEGG R02148; MetaNetX MNXR94936.
- FMN [cytosol] => FMN [periplasm]. FMN transporter, periplasm, encoded by lp_1386.
- Guanosine 3'-diphosphate 5'-triphosphate + H2O => H+ + Phosphate + Guanosine 3',5'-bis(diphosphate) in the cytosol. Guanosine-5'-triphosphate,3'-diphosphate diphosphatase (EC 3.6.1.11, 3.6.1.40), encoded by lp_0446. KEGG R03409; MetaNetX MNXR100099.
- H2O + Two disacharide linked murein units, pentapeptide crosslinked tetrapeptide (A2pm->D-ala) (middle of chain) => D-Alanine + Two disacharide linked murein units, tetrapeptide corsslinked tetrapeptide (A2pm->D-ala) (middle of chain) in the periplasm. Murein D,D-carboxypeptidase (murein5px4p) (periplasm) (EC 3.4.16.4), encoded by lp_1171 or lp_3189 or lp_3312. MetaNetX MNXR101429.
- H2O + Two disacharide linked murein units, tetrapeptide corsslinked tetrapeptide (A2pm->D-ala) (middle of chain) => Two linked disacharide tetrapeptide murein units (uncrosslinked, middle of chain) in the periplasm. Murein D,D-endopeptidase (murein4px4p) (periplasm), encoded by lp_1171 or lp_1242. MetaNetX MNXR101434.
- H2O + Thiamine diphosphate => H+ + Phosphate + Thiamin monophosphate in the cytosol. Thiamin pyrophosphatase (EC 3.6.1.-, 3.6.1.15), encoded by lp_0864. KEGG R00615; MetaNetX MNXR104756.
- D-Erythrose 4-phosphate + H2O => D-erythrose + Phosphate in the cytosol. Erythrose-4-phosphate phosphatase, encoded by lp_0395 or lp_0026 or lp_3078.
- H+ [periplasm] + Melibiose [cytosol] => H+ [cytosol] + Melibiose [periplasm]. Melibiose transport in via antiport (periplasm), encoded by lp_3082. MetaNetX MNXR101461.
- L-Allo-threonine + NADP+ <=> L-2-Amino-3-oxobutanoate + H+ + NADPH in the cytosol. L-allo-threonine dehydrogenase (EC 1.1.1.381), encoded by lp_3096. KEGG R10851; MetaNetX MNXR96121.
- L-tartrate => H2O + Oxaloacetate in the cytosol. L(+)-tartrate dehydratase (EC 4.2.1.32), encoded by lp_1089 and lp_1090. KEGG R00339; MetaNetX MNXR104718.
- D-Mannitol [periplasm] + Phosphoenolpyruvate [cytosol] => D-Mannitol 1-phosphate [cytosol] + Pyruvate [cytosol]. Mannitol transport via PEP:Pyr PTS (periplasm), encoded by lp_3542 or (lp_3653 and lp_3618 and lp_3654). MetaNetX MNXR101677.
- ATP + Dehydroglycine + 1-deoxy-D-xylulose 5-phosphate + H+ + IscS with bound sulfur + NADPH => 4-Methyl-5-(2-phosphoethyl)-thiazole + AMP + CO2 + 2 H2O + IscS sulfur acceptor protein + NADP+ + Diphosphate in the cytosol. Thiazole phosphate synthesis, encoded by lp_2325 and lp_1496. MetaNetX MNXR104861.
- ATP [cytosol] + L-Cysteine [periplasm] + H2O [cytosol] => ADP [cytosol] + L-Cysteine [cytosol] + H+ [cytosol] + Phosphate [cytosol]. L-cysteine uptake via ABC system (periplasm) (EC 3.6.3.21), encoded by lp_3210. MetaNetX MNXR97025.
- H+ [periplasm] + L-Valine [cytosol] => H+ [cytosol] + L-Valine [periplasm]. L-valine transport out via proton antiport (periplasm), encoded by lp_0982.
- 2,5-diketo-D-gluconate + H+ + NADPH => 2-Dehydro-L-gulonate + NADP+ in the cytosol. 2,5-diketo-D-gluconate reductase, encoded by lp_0221. MetaNetX MNXR97489.
- H2O + Two disacharide linked murein units, pentapeptide crosslinked tetrapeptide (A2pm->D-ala) (middle of chain) => Two linked disacharide pentapeptide and tetrapeptide murein units (uncrosslinked, middle of chain) in the periplasm. Murein D,D-endopeptidase (murein5px4p) (periplasm), encoded by lp_1171 or lp_1242. MetaNetX MNXR101436.
- H+ + NADPH + O2 + Phenylacetyl-CoA => H2O + NADP+ + Ring 1,2-epoxyphenylacetyl-CoA in the cytosol. Ring 1,2-phenylacetyl-CoA epoxidase (NADPH), encoded by lp_1088. MetaNetX MNXR102314.
- N-Acetylmuramate [periplasm] + Phosphoenolpyruvate [cytosol] => N-acetylmuramate 6-phosphate [cytosol] + Pyruvate [cytosol]. N-acetylmuramate transport via PEP:Pyr PTS (periplasm), encoded by lp_3520. MetaNetX MNXR95278.
- N-acetylmuramate 6-phosphate + H2O => N-Acetyl-D-glucosamine 6-phosphate + D-Lactate in the cytosol. N-acetylmuramate 6-phosphate hydrolase (EC 4.2.1.126), encoded by lp_3523. KEGG R08555; MetaNetX MNXR95273.
- 6,7-Dihydropteridine + 3 H+ + NADPH => NADP+ + 5,6,7,8-tetrahydropteridine in the cytosol. Dihydropteridine reductase (EC 1.5.1.34), no gene assigned. KEGG R07355; MetaNetX MNXR97443.
- Maltose [periplasm] + Phosphoenolpyruvate [cytosol] => Maltose 6'-phosphate [cytosol] + Pyruvate [cytosol]. Maltose transport via PEP:Pyr PTS (periplasm), encoded by lp_3520. MetaNetX MNXR101363.
- D-Glucose 1-phosphate + H2O => D-Glucose + Phosphate in the cytosol. Glucose-1-phosphatase (EC 3.1.3.10), encoded by lp_0475. KEGG R00304; MetaNetX MNXR99844.
- ATP [cytosol] + Glycerol 3-phosphate [periplasm] + H2O [cytosol] => ADP [cytosol] + Glycerol 3-phosphate [cytosol] + H+ [cytosol] + Phosphate [cytosol]. Sn-Glycerol 3-phosphate transport via ABC system (periplasm) (EC 3.6.3.20), encoded by lp_1327 and lp_1325. MetaNetX MNXR100320.
- ATP [cytosol] + D-Galactose [periplasm] + H2O [cytosol] => ADP [cytosol] + D-Galactose [cytosol] + H+ [cytosol] + Phosphate [cytosol]. D-galactose transport via ABC system (periplasm) (EC 3.6.3.17), no gene assigned. MetaNetX MNXR100023.
- H+ + Methylglyoxal + NADPH => Acetol cytosol + NADP+ in the cytosol. Aldose reductase (methylglyoxal) (EC 1.1.1.-), encoded by lp_3489 or lp_0221. KEGG R02528; MetaNetX MNXR95788.
- 2 H+ + Molybdate + Adenylated molybdopterin => AMP + Copper + H2O + Molybdenum cofactor in the cytosol. Molybdenum cofactor synthase, encoded by lp_1494. MetaNetX MNXR101692.
- GTP + H+ + Molybdenum cofactor => Molybdopterin guanine dinucleotide + Diphosphate in the cytosol. Molybdopterin guanine dinucleotide synthase, encoded by lp_1493. MetaNetX MNXR101701.
- Molybdenum cofactor + Adenylated molybdopterin => AMP + Bis-molybdenum cofactor + Copper in the cytosol. Bis-molybdenum cofactor synthase, encoded by lp_1494. MetaNetX MNXR96314.
- Bis-molybdenum cofactor + GTP + H+ => Bis-molybdopterin mono-guanine dinucleotide + Diphosphate in the cytosol. Bis-molybdopterin guanine dinucleotide synthase (single GDP), encoded by lp_1493. MetaNetX MNXR96315.
- Bis-molybdopterin mono-guanine dinucleotide + GTP + H+ => Bis-molybdopterin guanine dinucleotide + Diphosphate in the cytosol. Bis-molybdopterin guanine dinucleotide synthase, encoded by lp_1493. MetaNetX MNXR96316.
- ATP + Lipoate => Lipoyl-AMP + Diphosphate in the cytosol. Lipoate-ATP adenylate transferase (EC 2.7.7.63, 6.3.1.20), encoded by lp_2734. KEGG R07770; MetaNetX MNXR101081.
- Lipoyl-AMP => AMP + Lipoate (protein bound) in the cytosol. Lipoyl-adenylate protein ligase, encoded by lp_2734. MetaNetX MNXR101080.
- H2O + Alpha-D-Ribose 5-phosphate => Phosphate + D-Ribose in the cytosol. Ribose 5-phosphate phosphatase, encoded by lp_0395 or lp_0475 or lp_2235. MetaNetX MNXR103410.
- ATP [cytosol] + L-Glutamate [periplasm] + H2O [cytosol] => ADP [cytosol] + L-Glutamate [cytosol] + H+ [cytosol] + Phosphate [cytosol]. L-glutamate transport via ABC system (periplasm) (EC 3.6.3.21), encoded by lp_0878. MetaNetX MNXR100299.
- D-Glucose [periplasm] + Phosphoenolpyruvate [cytosol] => D-Glucose 6-phosphate [cytosol] + Pyruvate [cytosol]. D-glucose transport via PEP:Pyr PTS (periplasm), encoded by lp_3520. MetaNetX MNXR100237.
- D-Glucose 6-phosphate + H2O => D-Glucose + Phosphate in the cytosol. Glucose-6-phosphate phosphatase (EC 3.1.3.58, 3.1.3.9), encoded by lp_0395 or lp_0026. KEGG R00303; MetaNetX MNXR99912.
- H+ + Malonate semialdehyde + NADPH => 3-Hydroxypropanoate + NADP+ in the cytosol. Malonic semialdehyde reductase (EC 1.1.1.-, 1.1.1.298), encoded by lp_3096. KEGG R09289; MetaNetX MNXR101737.
- ATP [cytosol] + Sn-Glycero-3-phosphoethanolamine [periplasm] + H2O [cytosol] => ADP [cytosol] + Sn-Glycero-3-phosphoethanolamine [cytosol] + H+ [cytosol] + Phosphate [cytosol]. Sn-glycerol-3-phosphoethanolamine transport via ABC system (periplasm), encoded by lp_1327 and lp_1325. MetaNetX MNXR99883.
- H2O + Three disacharide linked murein units (pentapeptide crosslinked tetrapeptide (A2pm->D-ala) tetrapeptide corsslinked tetrapeptide (A2pm->D-ala)) (middle of chain) => D-Alanine + Three disacharide linked murein units (tetrapeptide crosslinked tetrapeptide (A2pm->D-ala) & tetrapeptide corsslinked tetrapeptide (A2pm->D-ala)) (middle of chain) in the periplasm. Murein D,D-carboxypeptidase (murein5px4px4p) (periplasm) (EC 3.4.16.4), encoded by lp_1171 or lp_3189 or lp_3312. MetaNetX MNXR101430.
- H2O + Three disacharide linked murein units (tetrapeptide crosslinked tetrapeptide (A2pm->D-ala) & tetrapeptide corsslinked tetrapeptide (A2pm->D-ala)) (middle of chain) => Three disacharide linked murein units (tetrapeptide crosslinked tetrapeptide (A2pm->D-ala), one uncrosslinked tetrapaptide) (middle of chain) in the periplasm. Murein D,D-endopeptidase (murein4px4px4p) (periplasm), encoded by lp_1171 or lp_1242. MetaNetX MNXR101437.
- Three disacharide linked murein units (tetrapeptide crosslinked tetrapeptide (A2pm->D-ala), one uncrosslinked tetrapaptide) (middle of chain) => N-Acetyl-D-glucosamine(anhydrous)N-Acetylmuramyl-tetrapeptide + Two disacharide linked murein units, tetrapeptide corsslinked tetrapeptide (A2pm->D-ala) (middle of chain) in the periplasm. Murein lytic transglycosylase (murein4px4p4p) (periplasm), encoded by lp_1561. MetaNetX MNXR101629.
- Choline [cytosol] + H+ [periplasm] => Choline [periplasm] + H+ [cytosol]. Choline transport via proton antiport (periplasm), encoded by lp_3285.
- Arbutin [periplasm] + Phosphoenolpyruvate [cytosol] => Arbutin 6-phosphate [cytosol] + Pyruvate [cytosol]. Arbutin transport via PEP:Pyr PTS (periplasm), encoded by lp_3527. MetaNetX MNXR95932.
- H2O + Two disacharide linked murein units, tripeptide crosslinked tetrapeptide (A2pm->D-ala) (middle of chain) => Two linked disacharide tetrapeptide and tripeptide murein units (uncrosslinked, middle of chain) in the periplasm. Murein D,D-endopeptidase (murein3px4p) (periplasm), encoded by lp_1171 or lp_1242. MetaNetX MNXR101435.
- ATP [cytosol] + Sn-Glycero-3-phospho-1-inositol [periplasm] + H2O [cytosol] => ADP [cytosol] + Sn-Glycero-3-phospho-1-inositol [cytosol] + H+ [cytosol] + Phosphate [cytosol]. Sn-glycerol-3-phosphoethanolamine transport via ABC system (periplasm), encoded by lp_1327 and lp_1325. MetaNetX MNXR99887.
- D-Fructose 1,6-bisphosphate + H2O => D-Fructose 6-phosphate + Phosphate in the cytosol. Fructose-bisphosphatase (EC 3.1.3.11), encoded by lp_0475. MetaNetX MNXR99465.
- D-Fructose 6-phosphate + H2O => D-Fructose + Phosphate in the cytosol. D-fructose 6-phosphate phosphatase, encoded by lp_0395 or lp_0026 or lp_0475. MetaNetX MNXR99077.
- N,N'-diacetylchitobiose [periplasm] + Phosphoenolpyruvate [cytosol] => Diacetylchitobiose-6-phosphate [cytosol] + Pyruvate [cytosol]. Chitobiose transport via PEP:Pyr PTS (periplasm), encoded by lp_0439. MetaNetX MNXR96715.
- Cu+ [cytosol] => Cu+ [periplasm]. Copper transport out via permease (no H+), encoded by lp_1330 or lp_2262.
- 4 Cu+ + 4 H+ + O2 => 4 Copper + 2 H2O in the periplasm. Cuprous Oxidase (Cu+1) (EC 1.16.3.-), encoded by lp_0355. MetaNetX MNXR96948.
- Undecaprenyl phosphate + Uridine 5''-diphospho-{beta}-4-deoxy-4-formamido-L-arabinose => Undecaprenyl phosphate-4-amino-4-formyl-L-arabinose + UDP in the cytosol. Undecaprenyl phosphate-L-Ara4FN transferase, encoded by lp_1430. MetaNetX MNXR105133.
- FAD [cytosol] => FAD [periplasm]. FAD transporter, periplasm, encoded by lp_1386.
- H2O + 1-O-methyl-Beta-D-glucuronate => D-Glucuronate + Methanol in the cytosol. 1-O-Methyl-Beta-D-glucuronidase, encoded by lp_3483.
- Myo-Inositol [periplasm] + Sodium [periplasm] => Myo-Inositol [cytosol] + Sodium [cytosol]. Na+/myo-inositol symporter (periplasm), encoded by lp_3563. MetaNetX MNXR100840.
- H+ [periplasm] + L-Lysine [cytosol] => H+ [cytosol] + L-Lysine [periplasm]. L-lysine transport out via proton antiport (cytoplasm to periplasm), encoded by lp_1409. MetaNetX MNXR101267.
- ATP [cytosol] + H2O [cytosol] + D-Ribose [periplasm] => ADP [cytosol] + H+ [cytosol] + Phosphate [cytosol] + D-Ribose [cytosol]. D-ribose transport via ABC system (periplasm) (EC 3.6.3.17), encoded by lp_3659. MetaNetX MNXR104034.
- Cyanate [periplasm] + H+ [periplasm] => Cyanate [cytosol] + H+ [cytosol]. Cyanate transport via proton symport (periplasm), encoded by lp_0134. MetaNetX MNXR96962.
- D-Fructose 1-phosphate + H2O => D-Fructose + Phosphate in the cytosol. D-fructose 1-phosphate phosphatase, encoded by lp_0395 or lp_0475.
- Two linked disacharide tripeptide murein units (uncrosslinked, middle of chain) => 2 N-Acetyl-D-glucosamine(anhydrous)N-Acetylmuramyl-tripeptide in the periplasm. Murein lytic transglycosylase (murein3p3p) (periplasm), encoded by lp_1561. MetaNetX MNXR101628.
- D-Arabinose 5-phosphate + H2O + Phosphoenolpyruvate => 3-Deoxy-D-manno-octulosonate 8-phosphate + Phosphate in the cytosol. 3-deoxy -D-manno-octulosonic -acid 8-phosphate synthase (EC 2.5.1.55), encoded by lp_1085. KEGG R03254; MetaNetX MNXR100934.
- Crotonobetaine [periplasm] + H+ [periplasm] <=> Crotonobetaine [cytosol] + H+ [cytosol]. Cronobetaine outward transport (H+ antiport), no gene assigned. MetaNetX MNXR96939.
- L-Rhamnose <=> L-Rhamnulose in the cytosol. L-rhamnose isomerase (EC 5.3.1.14), encoded by lp_3593. KEGG R02437; MetaNetX MNXR104038.
- D-Gluconate + NAD+ <=> 5-Dehydro-D-gluconate + H+ + NADH in the cytosol. 5-keto-D-gluconate 5-reductase, encoded by lp_3500.
- 5-Dehydro-D-gluconate + H+ + NADPH => D-Gluconate + NADP+ in the cytosol. 5-dehydro-D-gluconate reductase (EC 1.1.1.-, 1.1.1.69), encoded by lp_3500. KEGG R01740; MetaNetX MNXR95065.
- FADH2 + 2 Fe2+ + 2 IscS with bound sulfur + IscU with bound [2Fe-2S] cluster => FAD + 6 H+ + 2 IscS sulfur acceptor protein + IscU with two bound [2Fe-2S] clusters in the cytosol. ISC [2Fe-2S] Synthesis II, encoded by lp_1471. MetaNetX MNXR100768.
- FADH2 + 2 H+ + IscU with two bound [2Fe-2S] clusters => FAD + IscU with bound [4Fe-4S] cluster in the cytosol. ISC [4Fe-4S] Reduction, encoded by lp_1471. MetaNetX MNXR100770.
- 4 H+ + IscU with bound [4Fe-4S] cluster => [4Fe-4S] iron-sulfur cluster + IscU scaffold protein in the cytosol. ISC [4Fe-4S] Transfer, encoded by lp_1471. MetaNetX MNXR100771.
- FADH2 + 2 Fe2+ + 2 IscS with bound sulfur + IscU scaffold protein => FAD + 6 H+ + 2 IscS sulfur acceptor protein + IscU with bound [2Fe-2S] cluster in the cytosol. ISC [2Fe-2S] Synthesis, encoded by lp_1471. MetaNetX MNXR100767.
- 4 H+ + IscU with bound [2Fe-2S] cluster => [2Fe-2S] iron-sulfur cluster + IscU scaffold protein in the cytosol. ISC [2Fe-2S] Transfer, encoded by lp_1471. MetaNetX MNXR100769.
- [2Fe-1S] desulfurated iron-sulfur cluster + IscS with bound sulfur + IscU scaffold protein => 4 H+ + IscS sulfur acceptor protein + IscU with bound [2Fe-2S] cluster in the cytosol. ISC [2Fe-2S] regeneration, encoded by lp_1471. MetaNetX MNXR100766.
- H+ [periplasm] + Potassium [cytosol] => H+ [cytosol] + Potassium [periplasm]. Potassium transport out via proton antiport (periplasm), encoded by lp_0455. MetaNetX MNXR100939.
- H+ [periplasm] + Potassium [periplasm] => H+ [cytosol] + Potassium [cytosol]. Potassium transport in via proton symport (periplasm), encoded by lp_0525. MetaNetX MNXR100951.
- Glycine betaine [periplasm] + H+ [periplasm] => Glycine betaine [cytosol] + H+ [cytosol]. Glycine betaine transport via proton symport (periplasm), encoded by lp_3392. MetaNetX MNXR100315.
- Glycine betaine [cytosol] + H+ [periplasm] => Glycine betaine [periplasm] + H+ [cytosol]. Glycine betaine transport via proton antiport (periplasm), encoded by lp_3285.
- L-Arabinose [cytosol] + H+ [periplasm] => L-Arabinose [periplasm] + H+ [cytosol]. L-arabinose transport via proton antiport (periplasm), encoded by lp_3082. MetaNetX MNXR95937.
- L-Arabinose [periplasm] + ATP [cytosol] + H2O [cytosol] => ADP [cytosol] + L-Arabinose [cytosol] + H+ [cytosol] + Phosphate [cytosol]. L-arabinose transport via ABC system (periplasm) (EC 3.6.3.17), encoded by lp_2525. MetaNetX MNXR95935.